Purine metabolism in Chlamydia pneumoniae CWL029
Subsystem of KBase model GCF_000008745.1, a genome-scale metabolic model of Chlamydia pneumoniae CWL029. It holds 23 reactions and 6 genes.
The model file names no subsystems; reactions are grouped by the subsystem or pathway that their identifiers have in BiGG, VMH, KEGG or MetaCyc, so a group may be only a fragment of its pathway.

1. ATP:AMP phosphotransferase (rxn00097_c0), EC 2.7.4.3
   ATP + AMP + H+ <-> 2 ADP  (cytosol)
   Genes: CPn0244

2. AMP phosphoribohydrolase (rxn00131_c0), EC 3.2.2.4
   H2O + AMP <-> ribose-5-phosphate + Adenine  (cytosol)
   Genes: CPn0894

3. Ribose-5-phosphate:ammonia ligase (ADP-forming) (rxn00774_c0), EC 6.3.4.7
   ATP + NH3 + ribose-5-phosphate -> ADP + Phosphate + H+ + 5-Phosphoribosylamine  (cytosol)

4. 5-Phospho-D-ribosylamine:glycine ligase (ADP-forming) (rxn02895_c0), EC 6.3.4.13
   ATP + Glycine + 5-Phosphoribosylamine -> ADP + Phosphate + H+ + GAR  (cytosol)

5. 10-Formyltetrahydrofolate:5'-phosphoribosylglycinamide formyltransferase (rxn03004_c0), EC 2.1.2.2
   10-Formyltetrahydrofolate + GAR -> H+ + Tetrahydrofolate + N-Formyl-GAR  (cytosol)

6. 5'-Phosphoribosylformylglycinamide:L-glutamine amido-ligase (ADP-forming) (rxn03084_c0), EC 6.3.5.3
   H2O + ATP + L-Glutamine + N-Formyl-GAR -> ADP + Phosphate + L-Glutamate + H+ + 5'-Phosphoribosylformylglycinamidine  (cytosol)

7. 2-(Formamido)-N1-(5-phosphoribosyl)acetamidine cyclo-ligase (ADP-forming) (rxn02937_c0), EC 6.3.3.1
   ATP + 5'-Phosphoribosylformylglycinamidine -> ADP + Phosphate + H+ + AIR  (cytosol)

8. ADP-ribose ribophosphohydrolase (rxn14038_c0), EC 3.6.1.-, 3.6.1.13, 3.6.1.21
   AMP + 2 H+ + ribose-5-phosphate -> H2O + ADPribose  (cytosol)

9. rxn04457 (rxn04457_c0)
   5-Hydroxy-2-oxo-4-ureido-2,5-dihydro-1H-imidazole-5-carboxylate -> CO2 + (R)-Allantoin  (cytosol)

10. ATP:GDP phosphotransferase (rxn00237_c0), EC 2.7.4.6
   ATP + GDP <-> ADP + GTP  (cytosol)
   Genes: CPn0619

11. ATP:(d)GMP phosphotransferase (rxn01509_c0), EC 2.7.4.12, 2.7.4.8
   ATP + H+ + dGMP <-> ADP + dGDP  (cytosol)
   Genes: CPn0120

12. ATP:dGDP phosphotransferase (rxn01353_c0), EC 2.7.4.6
   ATP + dGDP <-> ADP + dGTP  (cytosol)
   Genes: CPn0619

13. ATP:IDP phosphotransferase (rxn00515_c0), EC 2.7.4.6
   ATP + IDP <-> ADP + ITP  (cytosol)
   Genes: CPn0619

14. 2'-Deoxyadenosine 5'-diphosphate:oxidized-thioredoxin 2'-oxidoreductase (rxn05231_c0), EC 1.17.4.1
   ADP + trdrd -> H2O + dADP + trdox  (cytosol)
   Genes: CPn0985 or CPn0984

15. ATP:dAMP phosphotransferase (rxn01127_c0), EC 2.7.4.11, 2.7.4.3
   ATP + H+ + dAMP <-> ADP + dADP  (cytosol)
   Genes: CPn0244

16. ATP:dADP phosphotransferase (rxn00839_c0), EC 2.7.4.6
   ATP + dADP <-> ADP + dATP  (cytosol)
   Genes: CPn0619

17. 2'-Deoxyguanosine 5'-diphosphate:oxidized-thioredoxin 2'-oxidoreductase (rxn05233_c0), EC 1.17.4.1
   GDP + trdrd -> H2O + dGDP + trdox  (cytosol)
   Genes: CPn0985 or CPn0984

18. ATP:GMP phosphotransferase (rxn00239_c0), EC 2.7.4.8
   ATP + H+ + GMP <-> ADP + GDP  (cytosol)
   Genes: CPn0120

19. (S)-ureidoglycolate amidohydrolase (decarboxylating) (rxn00327_c0), EC 3.5.1.116, 3.5.3.19
   CO2 + 2 NH3 + Glyoxalate -> H2O + 2 H+ + Ureidoglycolate  (cytosol)

20. xanthine:NAD+ oxidoreductase (rxn01522_c0), EC 1.1.1.204, 1.17.1.4
   NADH + H+ + Urate -> H2O + NAD + XAN  (cytosol)

21. hypoxanthine:NAD+ oxidoreductase (rxn01297_c0), EC 1.17.1.4
   NADH + H+ + XAN -> H2O + NAD + HYXN  (cytosol)

22. Adenine aminohydrolase (rxn00926_c0), EC 3.5.4.2
   NH3 + HYXN -> H2O + H+ + Adenine  (cytosol)

23. Xanthosine ribohydrolase (rxn01545_c0), EC 3.2.2.1, 3.2.2.8
   D-Ribose + XAN -> H2O + Xanthosine  (cytosol)